AGORA2 Streptococcus pneumoniae PNI0153: Starch and sucrose metabolism
Organism: Streptococcus pneumoniae PNI0153
20 reactions and 8 genes.

1. Amylomaltase (maltotriose) (AMALT1), EC 2.4.1.25
   Maltose + maltotriose -> D-glucose + Maltotetraose  (cytosol)
   Genes: PNI0153_RS06595

2. beta-glucosidase (methyl-alpha-D-glucoside) (MADGBG), EC 3.2.1.21
   H2O + alpha-Methyl-D-glucoside <-> D-glucose + methanol  (cytosol)
   Genes: PNI0153_RS13695 or PNI0153_RS12700

3. beta-glucosidase (MBDGBG), EC 3.2.1.21
   H2O + beta-Methylglucoside <-> D-glucose + methanol  (cytosol)
   Genes: PNI0153_RS13695 or PNI0153_RS12700

4. Amylomaltase (maltotetraose) (AMALT2), EC 2.4.1.25
   Maltose + Maltotetraose -> D-glucose + maltopentaose  (cytosol)
   Genes: PNI0153_RS06595

5. Amylomaltase (maltopentaose) (AMALT3), EC 2.4.1.25
   Maltose + maltopentaose -> D-glucose + Maltohexaose  (cytosol)
   Genes: PNI0153_RS06595

6. Amylomaltase (maltohexaose) (AMALT4), EC 2.4.1.25
   Maltose + Maltohexaose -> D-glucose + maltoheptaose  (cytosol)
   Genes: PNI0153_RS06595

7. Maltodextrin phosphorylase (maltoheptaose) (MLTP3), EC 2.4.1.1
   maltoheptaose + phosphate <-> D-Glucose 1-phosphate + Maltohexaose  (cytosol)
   Genes: PNI0153_RS06590

8. Maltodextrin phosphorylase (maltopentaose) (MLTP1), EC 2.4.1.1
   maltopentaose + phosphate <-> D-Glucose 1-phosphate + Maltotetraose  (cytosol)
   Genes: PNI0153_RS06590

9. Maltodextrin phosphorylase (maltohexaose) (MLTP2), EC 2.4.1.1
   Maltohexaose + phosphate <-> D-Glucose 1-phosphate + maltopentaose  (cytosol)
   Genes: PNI0153_RS06590

10. Alpha-Amylase, Extracellular (Glygn2 -> Glygn4) (AMY2e)
   glycogen, structure 2 (glycogenin-1,6-{7[1,4-Glc], 4[1,4-Glc]}) + 8 H2O -> 8 D-glucose + glycogen, structure 4 (glycogenin-1,6-{2[1,4-Glc], [1,4-Glc]})  (extracellular space)

11. Oligo-1, 6-Glucosidase (Glygn4 -> Glygn5), Extracellular (O16G1e)
   glycogen, structure 4 (glycogenin-1,6-{2[1,4-Glc], [1,4-Glc]}) + H2O -> D-glucose + glycogen, structure 5 (glycogenin-2[1,4-Glc])  (extracellular space)

12. Glucoamylase, Extracellular (Glygn5 -> Malt) (GAMYe)
   glycogen, structure 5 (glycogenin-2[1,4-Glc]) + H2O -> Tyr-194 of apo-glycogenin protein (primer for glycogen synthesis) + Maltose  (extracellular space)

13. 1,4-beta-D-Glucan glucohydrolase (BGLA), EC 3.2.1.21
   cellobiose + H2O -> 2 D-glucose  (cytosol)
   Genes: PNI0153_RS13695 or PNI0153_RS12700

14. beta-fructofuranosidase (FFSD), EC 3.2.1.26
   H2O + Sucrose 6-phosphate -> D-Fructose + D-Glucose 6-phosphate  (cytosol)

15. glycogen synthase (ADPGlc) (GLCS1), EC 2.4.1.21
   ADP alpha-D-glucoside(2-) -> ADP + Glycogen + H+  (cytosol)
   Genes: PNI0153_RS10910

16. glycogen phosphorylase (GLCP)
   Glycogen + phosphate -> D-Glucose 1-phosphate  (cytosol)
   Genes: PNI0153_RS06590

17. Alpha-Glucosidase (MALT), EC 3.2.1.20
   H2O + Maltose -> 2 D-glucose  (cytosol)
   Genes: PNI0153_RS12865

18. maltose-6-phosphate hydrolase (MALT6PH), EC 3.2.1.122
   H2O + Maltose 6-phosphate -> D-Glucose 6-phosphate + D-glucose  (cytosol)

19. maltose O-acetyltransferase (MALTATr), EC 2.3.1.79
   Acetyl-CoA + Maltose <-> Acetyl-maltose + CoA  (cytosol)
   Genes: PNI0153_RS14025

20. trehalose-6-phosphate hydrolase (TRE6PH), EC 3.2.1.93
   H2O + alpha,alpha-Trehalose 6-phosphate -> D-Glucose 6-phosphate + D-glucose  (cytosol)
   Genes: PNI0153_RS09535

Genes: PNI0153_RS06595, PNI0153_RS13695, PNI0153_RS12700, PNI0153_RS06590, PNI0153_RS10910, PNI0153_RS12865, PNI0153_RS14025, PNI0153_RS09535